One subsystem of EMBL GEMs Lactobacillus salivarius UCC118, a genome-scale metabolic model of Lactobacillus salivarius UCC118: 3 reactions and 1 gene.
The model file names no subsystems; reactions are grouped by the subsystem or pathway that their identifiers have in BiGG, VMH, KEGG or MetaCyc, so a group may be only a fragment of its pathway.

- Farnesyl diphosphate + 7 Isopentenyl diphosphate => 7 Diphosphate + All trans Decaprenyl diphosphate in the cytosol. Decaprenyl synthase (EC 2.5.1.91), no gene assigned.
- Isopentenyl diphosphate + All trans Decaprenyl diphosphate => Diphosphate + Undecaprenyl diphosphate in the cytosol. Undecaprenyl-diphosphate synthase, encoded by YP_535455.1.
- 2-C-methyl-D-erythritol 2,4-cyclodiphosphate + H+ => 1-hydroxy-2-methyl-2-(E)-butenyl 4-diphosphate + H2O in the cytosol. 2C-methyl-D-erythritol 2,4 cyclodiphosphate dehydratase, no gene assigned.

Subsystem: Polyprenyl Metabolism